RNA degradation in Saccharomyces cerevisiae S288C
Subsystem of The Consensus Genome-Scale Metabolic Model of Yeast (SysBioChalmers/workshops), a genome-scale metabolic model of Saccharomyces cerevisiae S288C. It holds 3 reactions and 7 genes.

1. enolase, EC 4.2.1.11
   2-phospho-D-glyceric acid ⇌ H2O + phosphoenolpyruvate  (cytoplasm)
   Genes: ERR2 or ENO1 or ENO2 or ERR3 or ERR1

2. phosphofructokinase, EC 2.7.1.11
   ATP + D-fructose 6-phosphate → ADP + D-fructose 1,6-bisphosphate + H+  (cytoplasm)
   Genes: PFK2 or (PFK1 and PFK2)

3. phosphofructokinase (s7p), EC 2.7.1.11
   ATP + sedoheptulose 7-phosphate → ADP + H+ + sedoheptulose 1,7-bisphosphate  (cytoplasm)
   Genes: PFK2 or (PFK1 and PFK2)

Genes: ERR2, ENO1, ENO2, ERR3, ERR1, PFK2, PFK1